AGORA2 Staphylococcus aureus M0584: Pyruvate metabolism
Organism: Staphylococcus aureus M0584
22 reactions and 26 genes.

reaction | equation | compartment | EC | gene rule | PMID
AACGLYDH: aldehyde dehydrogenase (aminoacetaldehyde, nad[c]) | Aminoacetaldehyde + H2O + NAD+ <=> Glycine + 2 H+ + NADH | cytosol | 1.2.1.3 | UIM_RS14520 or UIM_RS13625 | -
ACTD: acetoin dehydrogenase | (R)-Acetoin + NAD+ => Diacetyl + H+ + NADH | cytosol | 1.1.1.5 | UIM_RS04485 | -
AKGS: 2-Oxogluterate synthase | CO2 + NADH + Succinyl-CoA => 2-Oxoglutarate + CoA + NAD+ | cytosol | 1.2.4.2, 1.8.1.4, 2.3.1.61 | UIM_RS10655 or UIM_RS10650 | -
ALCD19: alcohol dehydrogenase (glycerol) | D-Glyceraldehyde + H+ + NADH <=> Glycerol + NAD+ | cytosol | 1.1.1.1 | UIM_RS06775 or UIM_RS04595 | -
DHAPT: Dihydroxyacetone phosphotransferase | glycerone + Phosphoenolpyruvate => Dihydroxyacetone phosphate + Pyruvate | cytosol | 2.7.1.121 | UIM_RS07000 or UIM_RS07000 or UIM_RS06995 or UIM_RS06990 | -
LDH_D: D-Lactate Dehydrogenase | D-lactate + NAD+ <=> H+ + NADH + Pyruvate | cytosol | 1.1.1.28 | UIM_RS16655 or UIM_RS16475 | -
PFL: pyruvate formate lyase | CoA + Pyruvate => Acetyl-CoA + Formate | cytosol | 2.3.1.54 | UIM_RS04975 or UIM_RS04980 | -
ACALD: acetaldehyde dehydrogenase (acetylating) | Acetaldehyde + CoA + NAD+ <=> Acetyl-CoA + H+ + NADH | cytosol | 1.2.1.10 | UIM_RS04595 | -
ACCOACL: Acetyl-CoA:carbon-dioxide ligase (ADP-forming) | Acetyl-CoA + Carboxybiotin-carboxyl-carrier protein => Holocarboxylase (biotin covalent bound to Lys residue of apoC) + Malonyl-CoA | cytosol | 6.4.1.2 | UIM_RS12365 and UIM_RS12370 | -
PTAr: phosphotransacetylase | Acetyl-CoA + phosphate <=> Acetyl phosphate + CoA | cytosol | 2.3.1.8 | UIM_RS06690 | -
ACKr: acetate kinase | Acetate + ATP <=> Acetyl phosphate + ADP | cytosol | 2.7.2.1 | UIM_RS12420 | -
ACYP_2: acylphosphatase (2) | Acetyl phosphate + H2O => Acetate + H+ + phosphate | cytosol | 3.6.1.7 | UIM_RS10610 | -
POX: pyruvate oxidase | H2O + Pyruvate + Ubiquinone-8 => Acetate + CO2 + Ubiquinol-8 | cytosol | 1.2.2.2 | UIM_RS16555 or UIM_RS16555 | -
PYRDC: pyruvate decarboxylase | H+ + Pyruvate => Acetaldehyde + CO2 | cytosol | 4.1.1.1 | UIM_RS04790 | -
GLYOX: Hydroxyacylglutathione Hydrolase | H2O + (R)-S-lactoylglutathionate(1-) => Reduced glutathione + H+ + D-lactate | cytosol | 3.1.2.6 | UIM_RS11625 | -
D_LACD: D-Lactate dehydrogenase irreversible | 2 Ferricytochrome c + D-lactate => 2 Ferrocytochrome C + 2 H+ + Pyruvate | cytosol | 1.1.2.4, 1.1.2.5 | UIM_RS16475 or UIM_RS16655 | -
LDH_D2: D-lactate dehydrogenase | D-lactate + Ubiquinone-8 => Pyruvate + Ubiquinol-8 | cytosol | 1.1.2.4 | UIM_RS16475 or UIM_RS16655 | -
LCADi: Lactaldehyde Dehydrogenase | H2O + (S)-lactaldehyde + NAD+ => 2 H+ + L-lactate + NADH | cytosol | 1.2.1.22 | UIM_RS04690 | -
L_LACD: L-Lactate dehydrogenase, irreversible | 2 Ferricytochrome c + L-lactate => 2 Ferrocytochrome C + 2 H+ + Pyruvate | cytosol | - | UIM_RS16860 or UIM_RS05050 | -
L_LACD2: L-Lactate dehydrogenase (ubiquinone) | L-lactate + Ubiquinone-8 => Pyruvate + Ubiquinol-8 | cytosol | 1.1.2.3 | UIM_RS05050 or UIM_RS16860 | -
L_LACD3: L-Lactate dehydrogenase (menaquinone) | L-lactate + Menaquinone 8 => Menaquinol 8 + Pyruvate | cytosol | 1.1.2.3 | UIM_RS05050 or UIM_RS16860 | -
ME2: Malic Enzyme (NADP) | L-malate + NADP+ => CO2 + NADPH + Pyruvate | cytosol | 1.1.1.40 | UIM_RS12375 | -